bin_086 (David-Lee86/min-com-choc): biotin-carboxyl carrier protein assembly
Organism: an organism or community that the file does not name
4 reactions and 2 genes.

reaction | equation | compartment | EC | gene rule | PMID
BIOTINLIG-RXN: Biotin holoenzyme synthetase | a [biotin carboxyl-carrier protein]-L-lysine + biotin + ATP -> diphosphate + AMP + a [biotin carboxyl-carrier protein]-N6-biotinyl-L-lysine + H+ | cytosol | - | bin_086_contig5_430549_432699_- | -
RXN-7101 | 2 a [biotin carboxyl-carrier protein]-N6-biotinyl-L-lysine -> a [biotin carboxyl-carrier-protein dimer]-N6-biotinyl-L-lysine | cytosol | - | - | -
BIOTIN-CARBOXYL-RXN: biotin carboxylase | a [biotin carboxyl-carrier-protein dimer]-N6-biotinyl-L-lysine + hydrogencarbonate + ATP -> phosphate + a [carboxyl-carrier protein dimer]-N6-carboxybiotinyl-L-lysine + ADP + H+ | cytosol | - | - | -
RXN0-5055 | acetyl-CoA + a [carboxyl-carrier protein dimer]-N6-carboxybiotinyl-L-lysine -> malonyl-CoA + a [biotin carboxyl-carrier-protein dimer]-N6-biotinyl-L-lysine | cytosol | - | bin_086_contig6_20097_20315_- | -

Genes: bin_086_contig6_20097_20315_-, bin_086_contig5_430549_432699_-